143 (SBRG/bigg_models): Methionine Metabolism
Organism: an organism or community that the file does not name
14 reactions and 13 genes.

reaction | equation | compartment | EC | gene rule | PMID
AHCYSNS: S-adenosylhomocysteine nucleosidase | S-Adenosyl-L-homocysteine + H2O -> Adenine + S-Ribosyl-L-homocysteine | cytosol | 3.2.2.9 | ECP_0169 | -
RHCCE: S-ribosylhomocysteine cleavage enzyme | S-Ribosyl-L-homocysteine -> L-Homocysteine + 4,5-dihydroxy-2,3-pentanedione | cytosol | 4.4.1.21 | ECP_2652 | -
DHPTDCs2: 4,5-dihydroxy-2,3-pentanedione cyclization (spontaneous) | 4,5-dihydroxy-2,3-pentanedione -> (2R,4S)-2-methyl-2,4-dihydroxydihydrofuran-3-one | cytosol | - | none (spontaneous) | -
MTHTHFSs: (2R,4S)-2-methyl-2,3,3,4-tetrahydroxytetrahydrofuran synthesis (spontaneous) | H2O + (2R,4S)-2-methyl-2,4-dihydroxydihydrofuran-3-one -> (2R,4S)-2-methyl-2,3,3,4-tetrahydroxytetrahydrofuran | cytosol | - | none (spontaneous) | -
DHPTDCs: 4,5-dihydroxy-2,3-pentanedione cyclization (spontaneous) | 4,5-dihydroxy-2,3-pentanedione -> 4-hydroxy-5-methyl-3-2H-furanone + H2O | cytosol | - | none (spontaneous) | -
METS: Methionine synthase | 5-Methyltetrahydrofolate + L-Homocysteine -> L-Methionine + 5,6,7,8-Tetrahydrofolate + H+ | cytosol | 2.1.1.13 | ECP_4228 or ECP_4023 | -
METAT: Methionine adenosyltransferase | L-Methionine + ATP + H2O -> Phosphate + Diphosphate + S-Adenosyl-L-methionine | cytosol | 2.5.1.6 | ECP_2935 | -
METOX1s: Methionine oxidation (spontaneous) | L-Methionine + Hydrogen peroxide -> H2O + L-Methionine Sulfoxide | cytosol | - | none (spontaneous) | -
METSOXR1: L-methionine-S-oxide reductase | L-Methionine Sulfoxide + Reduced thioredoxin -> L-Methionine + H2O + Oxidized thioredoxin | cytosol | 1.8.4.13, 1.8.4.14 | (ECP_4472 and ECP_2584) or (ECP_4472 and ECP_3973) | -
METOX2s: Methionine oxidation 2 (spontaneous) | L-Methionine + Hydrogen peroxide -> L-methionine-R-sulfoxide + H2O | cytosol | - | none (spontaneous) | -
METSOXR2: L-methionine-R-sulfoxide reductase | L-methionine-R-sulfoxide + Reduced thioredoxin -> L-Methionine + Oxidized thioredoxin + H2O | cytosol | 1.8.4.14 | (ECP_1726 and ECP_2584) or (ECP_1726 and ECP_3973) | -
HSST: Homoserine O-succinyltransferase | Succinyl-CoA + L-Homoserine -> CoA + O-Succinyl-L-homoserine | cytosol | 2.3.1.46 | ECP_4223 | -
SHSL1: O-succinylhomoserine lyase (L-cysteine) | O-Succinyl-L-homoserine + L-Cysteine -> L-Cystathionine + H+ + Succinate | cytosol | 2.5.1.48 | ECP_4148 | -
CYSTL: Cystathionine b-lyase | H2O + L-Cystathionine -> Ammonium + Pyruvate + L-Homocysteine | cytosol | 4.4.1.8 | ECP_1566 or ECP_3091 | -